A KEGG organism pathway
Organism: Citrobacter freundii CFNIH1 (Prokaryotes > Bacteria > Enterobacteria > Citrobacter) (part 2 of 2)
The steps and any description are KEGG's general ones. This genome's genes are matched to them by orthology.

Further reactions:
L-Glutamate <=> L-Glutamine. 2 L-Glutamate + NADP+ <=> L-Glutamine + 2-Oxoglutarate + NADPH + H+ (R00114, EC 1.4.1.13). Catalysed by glutamate synthase (NADPH) large chain: gltB; glutamate synthase (NADPH) small chain: CFNIH1_03310.
L-Glutamate <=> 2-Oxoglutarate. L-Glutamate + NAD+ + H2O <=> 2-Oxoglutarate + Ammonia + NADH + H+ (R00243, EC 1.4.1.3). Catalysed by glutamate dehydrogenase (NAD(P)+): CFNIH1_19640.
2-Oxoglutarate <=> Succinyl-CoA. 2-Oxoglutarate + CoA + NAD+ <=> Succinyl-CoA + CO2 + NADH + H+ (R08549, EC 1.2.1.105). Catalysed by 2-oxoglutarate dehydrogenase E1 component: CFNIH1_13700; dihydrolipoyl dehydrogenase: CFNIH1_10285; 2-oxoglutarate dehydrogenase E2 component (dihydrolipoamide succinyltransferase): CFNIH1_13705.
4-Aminobutanoate <=> Succinate semialdehyde. 4-Aminobutanoate + 2-Oxoglutarate <=> Succinate semialdehyde + L-Glutamate (R01648, EC 2.6.1.19). Catalysed by 4-aminobutyrate aminotransferase: CFNIH1_17030; 4-aminobutyrate aminotransferase / (S)-3-amino-2-methylpropionate transaminase / 5-aminovalerate transaminase: CFNIH1_00310.
L-Glutamate <=> L-Glutamyl-tRNA(Glu). tRNA(Glu) + L-Glutamate + ATP <=> L-Glutamyl-tRNA(Glu) + Diphosphate + AMP (R05578, EC 6.1.1.17). Catalysed by glutamyl-tRNA synthetase: gltX (CFNIH1_23435).
L-Glutamyl-tRNA(Glu) <=> (S)-4-Amino-5-oxopentanoate. L-Glutamyl-tRNA(Glu) + NADPH + H+ <=> (S)-4-Amino-5-oxopentanoate + tRNA(Glu) + NADP+ (R04109, EC 1.2.1.70). Catalysed by glutamyl-tRNA reductase: hemA (CFNIH1_19535).
(S)-4-Amino-5-oxopentanoate <=> 5-Aminolevulinate. 5-Aminolevulinate <=> (S)-4-Amino-5-oxopentanoate (R02272, EC 5.4.3.8). Catalysed by glutamate-1-semialdehyde 2,1-aminomutase: CFNIH1_10460.
5-Aminolevulinate <=> Porphobilinogen. 2 5-Aminolevulinate <=> Porphobilinogen + 2 H2O (R00036, EC 4.2.1.24). Catalysed by porphobilinogen synthase: CFNIH1_11925.
Porphobilinogen <=> Hydroxymethylbilane. 4 Porphobilinogen + H2O <=> Hydroxymethylbilane + 4 Ammonia (R00084, EC 2.5.1.61). Catalysed by hydroxymethylbilane synthase: hemC (CFNIH1_03825).
Hydroxymethylbilane <=> Uroporphyrinogen III. Hydroxymethylbilane <=> Uroporphyrinogen III + H2O (R03165, EC 4.2.1.75). Catalysed by uroporphyrinogen-III synthase: hemD (CFNIH1_03830).
Uroporphyrinogen III <=> Precorrin 2. 2 S-Adenosyl-L-methionine + Uroporphyrinogen III <=> 2 S-Adenosyl-L-homocysteine + Precorrin 2 (R03194, EC 2.1.1.107). Catalysed by uroporphyrin-III C-methyltransferase / precorrin-2 dehydrogenase / sirohydrochlorin ferrochelatase: cysG (CFNIH1_04580); uroporphyrin-III C-methyltransferase: CFNIH1_13730; uroporphyrin-III C-methyltransferase: CFNIH1_03835.
Precorrin 2 <=> Sirohydrochlorin. Precorrin 2 + NAD+ <=> Sirohydrochlorin + NADH + H+ (R03947, EC 1.3.1.76). Catalysed by uroporphyrin-III C-methyltransferase / precorrin-2 dehydrogenase / sirohydrochlorin ferrochelatase: cysG.
Isocitrate <=> Glyoxylate. Isocitrate <=> Succinate + Glyoxylate (R00479, EC 4.1.3.1). Catalysed by isocitrate/methylisocitrate lyase: CFNIH1_07670.
3-Phospho-D-glycerate <=> 3-Phosphonooxypyruvate. 3-Phospho-D-glycerate + NAD+ <=> 3-Phosphonooxypyruvate + NADH + H+ (R01513, EC 1.1.1.95). Catalysed by D-3-phosphoglycerate dehydrogenase / 2-oxoglutarate reductase: CFNIH1_01550.
Glycerone phosphate <=> Methylglyoxal. Glycerone phosphate <=> Methylglyoxal + Orthophosphate (R01016, EC 4.2.3.3). Catalysed by methylglyoxal synthase: mgsA (CFNIH1_14850).
D-Ribose 5-phosphate <=> 5-Phospho-alpha-D-ribose 1-diphosphate. ATP + D-Ribose 5-phosphate <=> AMP + 5-Phospho-alpha-D-ribose 1-diphosphate (R01049, EC 2.7.6.1). Catalysed by ribose-phosphate pyrophosphokinase: CFNIH1_04495, CFNIH1_19550.
L-Serine <=> O-Acetyl-L-serine. L-Serine + Acetyl-CoA <=> O-Acetyl-L-serine + CoA (R00586, EC 2.3.1.30). Catalysed by serine O-acetyltransferase: cysE (CFNIH1_05655).
Hydrogen sulfide + O-Acetyl-L-serine <=> Acetate + L-Cysteine. O-Acetyl-L-serine + Hydrogen sulfide <=> L-Cysteine + Acetate (R00897, EC 2.5.1.47). Catalysed by cysteine synthase: CFNIH1_12365, CFNIH1_23505.
L-Serine <=> 5,10-Methylenetetrahydromethanopterin. L-Serine + 5,6,7,8-Tetrahydromethanopterin <=> 5,10-Methylenetetrahydromethanopterin + Glycine + H2O (R09099, EC 2.1.2.1). Catalysed by glycine hydroxymethyltransferase: CFNIH1_24150.
2-Phospho-D-glycerate <=> 3-Phospho-D-glycerate (R01518, EC 5.4.2.11, 5.4.2.12). Catalysed by 2,3-bisphosphoglycerate-dependent phosphoglycerate mutase: gpmA (CFNIH1_13895); 2,3-bisphosphoglycerate-independent phosphoglycerate mutase: CFNIH1_05680; 2,3-bisphosphoglycerate-dependent phosphoglycerate mutase: CFNIH1_09690.
alpha-D-Glucose 6-phosphate <=> beta-D-Fructose 6-phosphate (R02740, EC 5.3.1.9). Catalysed by glucose-6-phosphate isomerase: pgi.
4-Maleylacetoacetate <=> 4-Fumarylacetoacetate (R03181, EC 5.2.1.2). Catalysed by maleylacetoacetate isomerase: CFNIH1_21970.
2,5-Dihydroxybenzoate <=> Maleylpyruvate. 2,5-Dihydroxybenzoate + Oxygen <=> Maleylpyruvate (R02656, EC 1.13.11.4). Catalysed by gentisate 1,2-dioxygenase: CFNIH1_21980.
3-Fumarylpyruvate <=> Fumarate + Pyruvate. 3-Fumarylpyruvate + H2O <=> Fumarate + Pyruvate (R01085, EC 3.7.1.20). Catalysed by fumarylpyruvate hydrolase: CFNIH1_21975.
4-Hydroxybenzoate <=> Phenol. 4-Hydroxybenzoate <=> Phenol + CO2 (R01238, EC 4.1.1.61). Catalysed by vanillate/4-hydroxybenzoate decarboxylase subunit C: CFNIH1_00715; flavin prenyltransferase: CFNIH1_00720, CFNIH1_01415, CFNIH1_23105; vanillate/4-hydroxybenzoate decarboxylase subunit D: CFNIH1_00710.
Formate <=> CO2. Formate + NAD+ <=> H+ + CO2 + NADH (R00519, EC 1.17.1.9). Catalysed by formate dehydrogenase major subunit: CFNIH1_07030, CFNIH1_07035; formate dehydrogenase iron-sulfur subunit: CFNIH1_07025; formate dehydrogenase subunit gamma: CFNIH1_07020.
3-Hydroxybenzoate <=> 2,5-Dihydroxybenzoate. 3-Hydroxybenzoate + Oxygen + NADH + H+ <=> 2,5-Dihydroxybenzoate + NAD+ + H2O (R02589, EC 1.14.13.24). Catalysed by 3-hydroxybenzoate 6-monooxygenase: CFNIH1_21965.
Formaldehyde <=> Formate. Formaldehyde + NAD+ + H2O <=> Formate + NADH + H+ (R00604, EC 1.2.1.46). Catalysed by glutathione-independent formaldehyde dehydrogenase: CFNIH1_25885.
S-(Hydroxymethyl)glutathione <=> S-Formylglutathione. S-(Hydroxymethyl)glutathione + NAD+ <=> S-Formylglutathione + NADH + H+ (R06983, EC 1.1.1.284). Catalysed by S-(hydroxymethyl)glutathione dehydrogenase / alcohol dehydrogenase: CFNIH1_18300.
S-Formylglutathione <=> Formate. S-Formylglutathione + H2O <=> Formate + Glutathione (R00527, EC 3.1.2.12). Catalysed by S-formylglutathione hydrolase: CFNIH1_22060.
D-Gluconic acid <=> 6-Phospho-D-gluconate. ATP + D-Gluconic acid <=> ADP + 6-Phospho-D-gluconate (R01737, EC 2.7.1.12). Catalysed by gluconokinase: gntK (CFNIH1_04820), idnK (CFNIH1_09115).
D-Gluconic acid <=> 2-Keto-D-gluconic acid. D-Gluconic acid + NADP+ <=> 2-Keto-D-gluconic acid + NADPH + H+ (R01739, EC 1.1.1.215). Catalysed by glyoxylate/hydroxypyruvate/2-ketogluconate reductase: CFNIH1_05395.
2-Dehydro-3-deoxy-D-gluconate <=> (4S)-4,6-Dihydroxy-2,5-dioxohexanoate. 2-Dehydro-3-deoxy-D-gluconate + NAD+ <=> (4S)-4,6-Dihydroxy-2,5-dioxohexanoate + NADH + H+ (R01542, EC 1.1.1.127). Catalysed by 2-dehydro-3-deoxy-D-gluconate 5-dehydrogenase: CFNIH1_01190, CFNIH1_16580.
L-Aspartate 4-semialdehyde <=> (2S,4S)-4-Hydroxy-2,3,4,5-tetrahydrodipicolinate. L-Aspartate 4-semialdehyde + Pyruvate <=> (2S,4S)-4-Hydroxy-2,3,4,5-tetrahydrodipicolinate + H2O (R10147, EC 4.3.3.7). Catalysed by 4-hydroxy-tetrahydrodipicolinate synthase: CFNIH1_18560, CFNIH1_23795.
L-2,4-Diaminobutanoate <=> 1,3-Diaminopropane. L-2,4-Diaminobutanoate <=> 1,3-Diaminopropane + CO2 (R07650, EC 4.1.1.86). Catalysed by L-2,4-diaminobutyrate decarboxylase: CFNIH1_19560.
3-Hydroxypimeloyl-CoA <=> 3-Oxopimeloyl-CoA. 3-Hydroxypimeloyl-CoA + NAD+ <=> 3-Oxopimeloyl-CoA + NADH + H+ (R05305, EC 1.1.1.35). Catalysed by 3-hydroxyacyl-CoA dehydrogenase / enoyl-CoA hydratase / 3-hydroxybutyryl-CoA epimerase: fadJ; 3-hydroxyacyl-CoA dehydrogenase / enoyl-CoA hydratase / 3-hydroxybutyryl-CoA epimerase / enoyl-CoA isomerase: fadB.
3-Oxopimeloyl-CoA <=> Glutaryl-CoA. 3-Oxopimeloyl-CoA + CoA <=> Glutaryl-CoA + Acetyl-CoA (R05586, EC 2.3.1.16). Catalysed by acetyl-CoA acyltransferase: fadA, fadI.
(S)-Allantoin <=> Allantoate. (S)-Allantoin + H2O <=> Allantoate (R02425, EC 3.5.2.5). Catalysed by allantoinase: CFNIH1_12705.
Urea <=> HCO3- + Ammonia. Urea + 2 H2O <=> HCO3- + 2 Ammonia (R13420, EC 3.5.1.5). Catalysed by urease subunit alpha: ureC (CFNIH1_02540); urease subunit beta: ureB (CFNIH1_02535); urease subunit gamma: ureA (CFNIH1_02530).
Ammonia <=> L-Glutamine. ATP + L-Glutamate + Ammonia <=> ADP + Orthophosphate + L-Glutamine (R00253, EC 6.3.1.2). Catalysed by glutamine synthetase: glnA (CFNIH1_06910).
(S)-Ureidoglycolate <=> Oxalureate. (S)-Ureidoglycolate + NAD+ <=> Oxalureate + NADH + H+ (R02935, EC 1.1.1.350). Catalysed by ureidoglycolate dehydrogenase (NAD+): CFNIH1_12730.
(S)-Ureidoglycolate <=> Oxalureate. (S)-Ureidoglycolate + NADP+ <=> Oxalureate + NADPH + H+ (R02936, EC 1.1.1.154). Catalysed by ureidoglycolate dehydrogenase (NAD+): CFNIH1_12730.
Allantoate <=> (S)-Ureidoglycine. Allantoate + H2O <=> (S)-Ureidoglycine + Ammonia + CO2 (R02423, EC 3.5.3.9). Catalysed by allantoate deiminase: CFNIH1_12725.
(S)-Ureidoglycine <=> (S)-Ureidoglycolate. (S)-Ureidoglycine + H2O <=> (S)-Ureidoglycolate + Ammonia (R05554, EC 3.5.3.26). Catalysed by (S)-ureidoglycine aminohydrolase: CFNIH1_12720.
Dimethyl sulfide <=> Dimethyl sulfoxide. Dimethyl sulfide + Menaquinone + H2O <=> Dimethyl sulfoxide + Menaquinol (R09501, EC 1.8.5.3). Catalysed by anaerobic dimethyl sulfoxide reductase subunit A: CFNIH1_14510; anaerobic dimethyl sulfoxide reductase subunit B: CFNIH1_14515, CFNIH1_17560; anaerobic dimethyl sulfoxide reductase subunit C: CFNIH1_14520.
3'-Phosphoadenylyl sulfate <=> Adenylyl sulfate. 3'-Phosphoadenylyl sulfate + H2O <=> Adenylyl sulfate + Orthophosphate (R00508, EC 3.1.3.7). Catalysed by 3'(2'), 5'-bisphosphate nucleotidase: CFNIH1_08715.
O-Succinyl-L-homoserine + Hydrogen sulfide <=> L-Homocysteine + Succinate (R01288, EC 2.5.1.48). Catalysed by cystathionine gamma-synthase: CFNIH1_07315.
Thiosulfate <=> Sulfite. Thiosulfate + Cyanide ion <=> Sulfite + Thiocyanate (R01931, EC 2.8.1.1). Catalysed by thiosulfate/3-mercaptopyruvate sulfurtransferase: sseA (CFNIH1_23980); thiosulfate sulfurtransferase: glpE (CFNIH1_04765); thiosulfate sulfurtransferase: CFNIH1_18630.
Thiosulfate <=> Hydrogen sulfide. Thiosulfate + Menaquinol <=> Sulfite + Hydrogen sulfide + Menaquinone (R10149, EC 1.8.5.5). Catalysed by thiosulfate reductase / polysulfide reductase chain A: CFNIH1_21320; thiosulfate reductase electron transport protein: CFNIH1_21315; thiosulfate reductase cytochrome b subunit: CFNIH1_16950, CFNIH1_21310.
Thiosulfate <=> Tetrathionate. Tetrathionate + 2 e- <=> 2 Thiosulfate (R10150). Catalysed by tetrathionate reductase subunit A: CFNIH1_16900; tetrathionate reductase subunit B: CFNIH1_16910; tetrathionate reductase subunit C: CFNIH1_16905.
Carbamoyl phosphate <=> Ammonia + CO2. ATP + Ammonia + HCO3- <=> ADP + Carbamoyl phosphate + H2O (R00150, EC 2.7.2.2). Catalysed by carbamate kinase: CFNIH1_01240, CFNIH1_09025, CFNIH1_12750.
D-Glucose 1-phosphate <=> UDP-glucose. UTP + D-Glucose 1-phosphate <=> Diphosphate + UDP-glucose (R00289, EC 2.7.7.9). Catalysed by UTP--glucose-1-phosphate uridylyltransferase: CFNIH1_19390, CFNIH1_21445.
UDP-glucose <=> UDP-glucuronate. UDP-glucose + H2O + 2 NAD+ <=> UDP-glucuronate + 2 NADH + 2 H+ (R00286, EC 1.1.1.22). Catalysed by UDPglucose 6-dehydrogenase: CFNIH1_21400.
O-Phospho-L-serine <=> L-Serine. O-Phospho-L-serine + H2O <=> L-Serine + Orthophosphate (R00582, EC 3.1.3.3). Catalysed by phosphoserine phosphatase: serB (CFNIH1_09655).
(R)-Lactate <=> Pyruvate. (R)-Lactate + NAD+ <=> Pyruvate + NADH + H+ (R00704, EC 1.1.1.28). Catalysed by D-lactate dehydrogenase (quinone): CFNIH1_21925; D-lactate dehydrogenase: CFNIH1_18405.
Ethanol <=> Acetaldehyde. Ethanol + NADP+ <=> Acetaldehyde + NADPH + H+ (R00746, EC 1.1.1.2). Catalysed by alcohol/geraniol dehydrogenase (NADP+): CFNIH1_09120; alcohol dehydrogenase (NADP+): CFNIH1_18505.
Ethanol <=> Acetaldehyde. Ethanol + NAD+ <=> Acetaldehyde + NADH + H+ (R00754, EC 1.1.1.1). Catalysed by S-(hydroxymethyl)glutathione dehydrogenase / alcohol dehydrogenase: CFNIH1_18300; alcohol dehydrogenase: CFNIH1_23670; acetaldehyde dehydrogenase / alcohol dehydrogenase: CFNIH1_19375; alcohol dehydrogenase: CFNIH1_05570, CFNIH1_07070.
D-Fructose 1-phosphate <=> Glycerone phosphate. D-Fructose 1-phosphate <=> Glycerone phosphate + D-Glyceraldehyde (R02568, EC 4.1.2.13). Catalysed by fructose-bisphosphate aldolase, class II: CFNIH1_01605, CFNIH1_05940, CFNIH1_05945, CFNIH1_08085; fructose-bisphosphate aldolase, class I: CFNIH1_21785.
D-Glucose 1-phosphate <=> alpha-D-Glucose. D-Glucose 1-phosphate + H2O <=> alpha-D-Glucose + Orthophosphate (R00947, EC 3.1.3.10). Catalysed by glucose-1-phosphatase: CFNIH1_15030; glucose-1-phosphatase: CFNIH1_06970.
alpha-D-Glucose <=> beta-D-Glucose (R01602, EC 5.1.3.3). Catalysed by aldose 1-epimerase: CFNIH1_06940, galM (CFNIH1_13900), CFNIH1_24100.
beta-D-Glucose <=> beta-D-Glucose 6-phosphate. ATP + beta-D-Glucose <=> ADP + beta-D-Glucose 6-phosphate (R01600, EC 2.7.1.2). Catalysed by glucokinase: glk (CFNIH1_23380).
alpha-D-Glucose <=> alpha-D-Glucose 6-phosphate. ATP + alpha-D-Glucose <=> ADP + alpha-D-Glucose 6-phosphate (R01786, EC 2.7.1.2). Catalysed by glucokinase: glk.
D-Glucose 1-phosphate <=> alpha-D-Glucose 6-phosphate (R00959, EC 5.4.2.2). Catalysed by phosphoglucomutase: CFNIH1_13570.
Butanal <=> Butanoyl-CoA. Butanal + CoA + NAD+ <=> Butanoyl-CoA + NADH + H+ (R01172, EC 1.2.1.10). Catalysed by acetaldehyde dehydrogenase / alcohol dehydrogenase: CFNIH1_19375; acetaldehyde dehydrogenase: CFNIH1_11850.
Butanoyl-CoA <=> Crotonoyl-CoA. Butanoyl-CoA + NAD+ <=> Crotonoyl-CoA + NADH + H+ (R01171, EC 1.3.1.44). Catalysed by enoyl-[acyl-carrier protein] reductase / trans-2-enoyl-CoA reductase (NAD+): CFNIH1_03990.
Benzoyl phosphate <=> Benzoate. Benzoyl phosphate + H2O <=> Benzoate + Orthophosphate (R01421, EC 3.6.1.7). Catalysed by acylphosphatase: CFNIH1_14885.
D-Glucuronate <=> D-Fructuronate (R01482, EC 5.3.1.12). Catalysed by glucuronate isomerase: CFNIH1_02725.
Pyridoxamine <=> Pyridoxal. Pyridoxamine + H2O + Oxygen <=> Pyridoxal + Ammonia + Hydrogen peroxide (R01710, EC 1.4.3.5). Catalysed by pyridoxamine 5'-phosphate oxidase: CFNIH1_17255.
Pyridoxine <=> Pyridoxal. Pyridoxine + Oxygen <=> Pyridoxal + Hydrogen peroxide (R01711, EC 1.4.3.5). Catalysed by pyridoxamine 5'-phosphate oxidase: CFNIH1_17255.
L-Homoserine <=> O-Phospho-L-homoserine. ATP + L-Homoserine <=> ADP + O-Phospho-L-homoserine (R01771, EC 2.7.1.39). Catalysed by homoserine kinase: CFNIH1_09740.
O-Phospho-L-homoserine <=> L-Threonine. O-Phospho-L-homoserine + H2O <=> L-Threonine + Orthophosphate (R01466, EC 4.2.3.1). Catalysed by threonine synthase: CFNIH1_09745.
L-Threonine <=> Glycine. L-Threonine <=> Glycine + Acetaldehyde (R00751, EC 4.1.2.48). Catalysed by threonine aldolase: CFNIH1_21715.
L-Homoserine <=> L-Aspartate 4-semialdehyde. L-Homoserine + NAD+ <=> L-Aspartate 4-semialdehyde + NADH + H+ (R01773, EC 1.1.1.3). Catalysed by bifunctional aspartokinase / homoserine dehydrogenase 1: thrA; bifunctional aspartokinase / homoserine dehydrogenase 2: metL.
L-Homoserine <=> L-Aspartate 4-semialdehyde. L-Homoserine + NADP+ <=> L-Aspartate 4-semialdehyde + NADPH + H+ (R01775, EC 1.1.1.3). Catalysed by bifunctional aspartokinase / homoserine dehydrogenase 1: thrA; bifunctional aspartokinase / homoserine dehydrogenase 2: metL.
L-Homoserine <=> O-Succinyl-L-homoserine. Succinyl-CoA + L-Homoserine <=> CoA + O-Succinyl-L-homoserine (R01777, EC 2.3.1.46). Catalysed by homoserine O-succinyltransferase/O-acetyltransferase: CFNIH1_07660.
Pectin <=> Pectate. Pectin + n H2O <=> n Methanol + Pectate (R02362, EC 3.1.1.11). Catalysed by pectinesterase: CFNIH1_13960.
L-Rhamnose <=> L-Rhamnulose (R02437, EC 5.3.1.14). Catalysed by L-rhamnose isomerase: CFNIH1_07080.
L-Rhamnulose <=> L-Rhamnulose 1-phosphate. ATP + L-Rhamnulose <=> ADP + L-Rhamnulose 1-phosphate (R03014, EC 2.7.1.5). Catalysed by rhamnulokinase: CFNIH1_07085.
L-Rhamnulose 1-phosphate <=> (S)-Lactaldehyde + Glycerone phosphate. L-Rhamnulose 1-phosphate <=> Glycerone phosphate + (S)-Lactaldehyde (R02263, EC 4.1.2.19). Catalysed by rhamnulose-1-phosphate aldolase: CFNIH1_07075.
(S)-Lactaldehyde <=> (S)-Lactate. (S)-Lactaldehyde + NAD+ + H2O <=> (S)-Lactate + NADH + H+ (R01446, EC 1.2.1.22). Catalysed by lactaldehyde dehydrogenase / glycolaldehyde dehydrogenase: CFNIH1_18360.
D-Mannonate <=> D-Fructuronate. D-Mannonate + NAD+ <=> D-Fructuronate + NADH + H+ (R02454, EC 1.1.1.57). Catalysed by fructuronate reductase: CFNIH1_05090, CFNIH1_09300, CFNIH1_17610.
Trimethylamine N-oxide <=> Trimethylamine. Trimethylamine + 2 Ferricytochrome c + H2O <=> Trimethylamine N-oxide + 2 Ferrocytochrome c + 2 H+ (R02560, EC 1.7.2.3). Catalysed by trimethylamine-N-oxide reductase (cytochrome c): CFNIH1_22165; trimethylamine-N-oxide reductase (cytochrome c): CFNIH1_15155.
N-Succinyl-LL-2,6-diaminoheptanedioate <=> LL-2,6-Diaminoheptanedioate. N-Succinyl-LL-2,6-diaminoheptanedioate + H2O <=> Succinate + LL-2,6-Diaminoheptanedioate (R02734, EC 3.5.1.18). Catalysed by succinyl-diaminopimelate desuccinylase: CFNIH1_23760.
LL-2,6-Diaminoheptanedioate <=> meso-2,6-Diaminoheptanedioate (R02735, EC 5.1.1.7). Catalysed by diaminopimelate epimerase: dapF (CFNIH1_03800).
meso-2,6-Diaminoheptanedioate <=> L-Lysine. meso-2,6-Diaminoheptanedioate <=> L-Lysine + CO2 (R00451, EC 4.1.1.20). Catalysed by diaminopimelate decarboxylase: CFNIH1_01155.
Oxamate + Carbamoyl phosphate <=> Oxalureate. Carbamoyl phosphate + Oxamate <=> Orthophosphate + Oxalureate (R02937, EC 2.1.3.5). Catalysed by oxamate carbamoyltransferase subunit AllF: CFNIH1_12735; oxamate carbamoyltransferase subunit AllG: CFNIH1_12740; oxamate carbamoyltransferase subunit AllH: CFNIH1_12745.
L-Fucose <=> L-Fuculose (R03163, EC 5.3.1.25, 5.3.1.3). Catalysed by L-fucose/D-arabinose isomerase: fucI (CFNIH1_00970).
L-Fuculose <=> L-Fuculose 1-phosphate. ATP + L-Fuculose <=> ADP + L-Fuculose 1-phosphate (R03241, EC 2.7.1.51). Catalysed by L-fuculokinase: CFNIH1_00975.
L-Fuculose 1-phosphate <=> (S)-Lactaldehyde + Glycerone phosphate. L-Fuculose 1-phosphate <=> Glycerone phosphate + (S)-Lactaldehyde (R02262, EC 4.1.2.17). Catalysed by L-fuculose-phosphate aldolase: CFNIH1_00940.
D-Fructose <=> D-Fructose 1-phosphate. Protein N(pi)-phospho-L-histidine + D-Fructose <=> Protein histidine + D-Fructose 1-phosphate (R03232, EC 2.7.1.202). Catalysed by fructose PTS system EIIA component: CFNIH1_05960; fructose PTS system EIIB component: CFNIH1_05955; fructose PTS system EIIBC or EIIC component: CFNIH1_05950, CFNIH1_22130.
2-Carboxy-2,5-dihydro-5-oxofuran-2-acetate <=> 2-Oxo-2,3-dihydrofuran-5-acetate. 2-Carboxy-2,5-dihydro-5-oxofuran-2-acetate <=> 2-Oxo-2,3-dihydrofuran-5-acetate + CO2 (R03470, EC 4.1.1.44). Catalysed by 4-carboxymuconolactone decarboxylase: CFNIH1_07335, CFNIH1_18510.
Geraniol <=> Geranial. Geraniol + NADP+ <=> Geranial + NADPH + H+ (R03581, EC 1.1.1.183). Catalysed by alcohol/geraniol dehydrogenase (NADP+): CFNIH1_09120.
7-Methyl-3-oxo-6-octenoyl-CoA <=> 5-Methylhex-4-enoyl-CoA + Acetyl-CoA. 7-Methyl-3-oxo-6-octenoyl-CoA + CoA <=> 5-Methylhex-4-enoyl-CoA + Acetyl-CoA (R08091, EC 2.3.1.16). Catalysed by acetyl-CoA acyltransferase: fadA, fadI.
(2E)-5-Methylhexa-2,4-dienoyl-CoA <=> 3-Hydroxy-5-methylhex-4-enoyl-CoA. (2E)-5-Methylhexa-2,4-dienoyl-CoA + H2O <=> 3-Hydroxy-5-methylhex-4-enoyl-CoA (R08093, EC 4.2.1.17). Catalysed by 3-hydroxyacyl-CoA dehydrogenase / enoyl-CoA hydratase / 3-hydroxybutyryl-CoA epimerase: fadJ; 3-hydroxyacyl-CoA dehydrogenase / enoyl-CoA hydratase / 3-hydroxybutyryl-CoA epimerase / enoyl-CoA isomerase: fadB.
3-Hydroxy-5-methylhex-4-enoyl-CoA <=> 5-Methyl-3-oxo-4-hexenoyl-CoA. 3-Hydroxy-5-methylhex-4-enoyl-CoA + NAD+ <=> 5-Methyl-3-oxo-4-hexenoyl-CoA + NADH + H+ (R08094, EC 1.1.1.35). Catalysed by 3-hydroxyacyl-CoA dehydrogenase / enoyl-CoA hydratase / 3-hydroxybutyryl-CoA epimerase: fadJ; 3-hydroxyacyl-CoA dehydrogenase / enoyl-CoA hydratase / 3-hydroxybutyryl-CoA epimerase / enoyl-CoA isomerase: fadB.
5-Methyl-3-oxo-4-hexenoyl-CoA <=> 3-Methylcrotonyl-CoA. 5-Methyl-3-oxo-4-hexenoyl-CoA + CoA <=> 3-Methylcrotonyl-CoA + Acetyl-CoA (R08095, EC 2.3.1.16). Catalysed by acetyl-CoA acyltransferase: fadA, fadI.
O-Phospho-L-serine <=> 3-Phosphonooxypyruvate. O-Phospho-L-serine + 2-Oxoglutarate <=> 3-Phosphonooxypyruvate + L-Glutamate (R04173, EC 2.6.1.52). Catalysed by phosphoserine aminotransferase: CFNIH1_14565.
2,3,4,5-Tetrahydrodipicolinate <=> (2S,4S)-4-Hydroxy-2,3,4,5-tetrahydrodipicolinate. 2,3,4,5-Tetrahydrodipicolinate + NAD+ + H2O <=> (2S,4S)-4-Hydroxy-2,3,4,5-tetrahydrodipicolinate + NADH + H+ (R04198, EC 1.17.1.8). Catalysed by 4-hydroxy-tetrahydrodipicolinate reductase: CFNIH1_09865.
2,3,4,5-Tetrahydrodipicolinate <=> (2S,4S)-4-Hydroxy-2,3,4,5-tetrahydrodipicolinate. 2,3,4,5-Tetrahydrodipicolinate + NADP+ + H2O <=> (2S,4S)-4-Hydroxy-2,3,4,5-tetrahydrodipicolinate + NADPH + H+ (R04199, EC 1.17.1.8). Catalysed by 4-hydroxy-tetrahydrodipicolinate reductase: CFNIH1_09865.
Protoanemonin <=> cis-Acetylacrylate. Protoanemonin + H2O <=> cis-Acetylacrylate (R05510, EC 3.1.1.45). Catalysed by carboxymethylenebutenolidase: CFNIH1_03715.
2,3,4,5-Tetrahydrodipicolinate <=> N-Succinyl-2-L-amino-6-oxoheptanedioate. Succinyl-CoA + 2,3,4,5-Tetrahydrodipicolinate + H2O <=> CoA + N-Succinyl-2-L-amino-6-oxoheptanedioate (R04365, EC 2.3.1.117). Catalysed by 2,3,4,5-tetrahydropyridine-2,6-dicarboxylate N-succinyltransferase: dapD (CFNIH1_10510).
N-Succinyl-LL-2,6-diaminoheptanedioate <=> N-Succinyl-2-L-amino-6-oxoheptanedioate. N-Succinyl-LL-2,6-diaminoheptanedioate + 2-Oxoglutarate <=> N-Succinyl-2-L-amino-6-oxoheptanedioate + L-Glutamate (R04475, EC 2.6.1.17). Catalysed by acetylornithine/N-succinyldiaminopimelate aminotransferase: argD (CFNIH1_04535).
cis-4-Carboxymethylenebut-2-en-4-olide <=> 2-Maleylacetate. cis-4-Carboxymethylenebut-2-en-4-olide + H2O <=> 2-Maleylacetate (R03893, EC 3.1.1.45). Catalysed by carboxymethylenebutenolidase: CFNIH1_03715.
trans-3-Chloro-2-propene-1-ol <=> trans-3-Chloroallyl aldehyde. trans-3-Chloro-2-propene-1-ol + NAD+ <=> trans-3-Chloroallyl aldehyde + NADH + H+ (R05233, EC 1.1.1.1). Catalysed by S-(hydroxymethyl)glutathione dehydrogenase / alcohol dehydrogenase: CFNIH1_18300; acetaldehyde dehydrogenase / alcohol dehydrogenase: CFNIH1_19375; alcohol dehydrogenase: CFNIH1_05570, CFNIH1_07070.
cis-3-Chloro-2-propene-1-ol <=> cis-3-Chloroallyl aldehyde. cis-3-Chloro-2-propene-1-ol + NAD+ <=> cis-3-Chloroallyl aldehyde + NADH + H+ (R05234, EC 1.1.1.1). Catalysed by S-(hydroxymethyl)glutathione dehydrogenase / alcohol dehydrogenase: CFNIH1_18300; acetaldehyde dehydrogenase / alcohol dehydrogenase: CFNIH1_19375; alcohol dehydrogenase: CFNIH1_05570, CFNIH1_07070.
Benzoylacetyl-CoA <=> Benzoyl-CoA. Benzoylacetyl-CoA + CoA <=> Benzoyl-CoA + Acetyl-CoA (R05506, EC 2.3.1.16). Catalysed by acetyl-CoA acyltransferase: fadA, fadI.
3-(2,3-Dihydroxyphenyl)propanoate <=> 2-Hydroxy-6-oxonona-2,4-diene-1,9-dioate. 3-(2,3-Dihydroxyphenyl)propanoate + Oxygen <=> 2-Hydroxy-6-oxonona-2,4-diene-1,9-dioate (R04376, EC 1.13.11.16). Catalysed by 2,3-dihydroxyphenylpropionate 1,2-dioxygenase: mhpB.
3-(3-Hydroxyphenyl)propanoic acid <=> 3-(2,3-Dihydroxyphenyl)propanoate. 3-(3-Hydroxyphenyl)propanoic acid + Oxygen + NADH + H+ <=> 3-(2,3-Dihydroxyphenyl)propanoate + H2O + NAD+ (R06786, EC 1.14.13.127). Catalysed by 3-(3-hydroxy-phenyl)propionate hydroxylase: mhpA.
Phenylpropanoate <=> cis-3-(Carboxy-ethyl)-3,5-cyclo-hexadiene-1,2-diol. Phenylpropanoate + Oxygen + NADH + H+ <=> cis-3-(Carboxy-ethyl)-3,5-cyclo-hexadiene-1,2-diol + NAD+ (R06782, EC 1.14.12.19). Catalysed by 3-phenylpropionate/trans-cinnamate dioxygenase ferredoxin reductase component: CFNIH1_24145; 3-phenylpropionate/trans-cinnamate dioxygenase subunit alpha: CFNIH1_24125; 3-phenylpropionate/trans-cinnamate dioxygenase subunit beta: CFNIH1_24130; 3-phenylpropionate/trans-cinnamate dioxygenase ferredoxin component: CFNIH1_24135.
cis-3-(Carboxy-ethyl)-3,5-cyclo-hexadiene-1,2-diol <=> 3-(2,3-Dihydroxyphenyl)propanoate. cis-3-(Carboxy-ethyl)-3,5-cyclo-hexadiene-1,2-diol + NAD+ <=> 3-(2,3-Dihydroxyphenyl)propanoate + NADH + H+ (R06784, EC 1.3.1.87). Catalysed by 2,3-dihydroxy-2,3-dihydrophenylpropionate dehydrogenase: CFNIH1_24140.
cis-2-Chloro-4-carboxymethylenebut-2-en-1,4-olide <=> 2-Chloromaleylacetate. cis-2-Chloro-4-carboxymethylenebut-2-en-1,4-olide + H2O <=> 2-Chloromaleylacetate (R05511, EC 3.1.1.45). Catalysed by carboxymethylenebutenolidase: CFNIH1_03715.
trans-4-Carboxymethylenebut-2-en-4-olide <=> 2-Maleylacetate. trans-4-Carboxymethylenebut-2-en-4-olide + H2O <=> 2-Maleylacetate (R06838, EC 3.1.1.45). Catalysed by carboxymethylenebutenolidase: CFNIH1_03715.
D-Mannonate <=> 2-Dehydro-3-deoxy-D-gluconate. D-Mannonate <=> 2-Dehydro-3-deoxy-D-gluconate + H2O (R05606, EC 4.2.1.8). Catalysed by mannonate dehydratase: CFNIH1_05085, CFNIH1_09295, CFNIH1_22180; mannonate dehydratase: CFNIH1_17595.
2,5-Dichloro-carboxymethylenebut-2-en-4-olide <=> 2,5-Dichloro-4-oxohex-2-enedioate. 2,5-Dichloro-carboxymethylenebut-2-en-4-olide + H2O <=> 2,5-Dichloro-4-oxohex-2-enedioate (R06835, EC 3.1.1.45). Catalysed by carboxymethylenebutenolidase: CFNIH1_03715.
1-Hydroxymethylnaphthalene <=> 1-Naphthaldehyde. 1-Hydroxymethylnaphthalene + NAD+ <=> 1-Naphthaldehyde + NADH + H+ (R06917, EC 1.1.1.1). Catalysed by S-(hydroxymethyl)glutathione dehydrogenase / alcohol dehydrogenase: CFNIH1_18300; acetaldehyde dehydrogenase / alcohol dehydrogenase: CFNIH1_19375; alcohol dehydrogenase: CFNIH1_05570, CFNIH1_07070.
(2-Naphthyl)methanol <=> 2-Naphthaldehyde. (2-Naphthyl)methanol + NAD+ <=> 2-Naphthaldehyde + NADH + H+ (R06927, EC 1.1.1.1). Catalysed by S-(hydroxymethyl)glutathione dehydrogenase / alcohol dehydrogenase: CFNIH1_18300; acetaldehyde dehydrogenase / alcohol dehydrogenase: CFNIH1_19375; alcohol dehydrogenase: CFNIH1_05570, CFNIH1_07070.
3-Hydroxy-5-oxohexanoate <=> 3-Hydroxy-5-oxohexanoyl-CoA. 3-Hydroxy-5-oxohexanoate + Acetyl-CoA <=> 3-Hydroxy-5-oxohexanoyl-CoA + Acetate (R07832, EC 2.8.3.8). Catalysed by acetate CoA/acetoacetate CoA-transferase alpha subunit: CFNIH1_22730; acetate CoA/acetoacetate CoA-transferase beta subunit: CFNIH1_22735; acetate CoA-transferase: CFNIH1_16765.
Trinitrotoluene <=> 4-Hydroxylamino-2,6-dinitrotoluene. Trinitrotoluene + 2 NADPH + 2 H+ <=> 4-Hydroxylamino-2,6-dinitrotoluene + 2 NADP+ + H2O (R08014, EC 1.-.-.-). Catalysed by nitroreductase: CFNIH1_14395; nitroreductase / dihydropteridine reductase: CFNIH1_12970; N-ethylmaleimide reductase: CFNIH1_17195, CFNIH1_25845.
2,4-Diamino-6-nitrotoluene <=> 2,4-Diamino-6-hydroxylaminotoluene (R08034, EC 1.12.99.6). Catalysed by hydrogenase large subunit: CFNIH1_02240, CFNIH1_11595; hydrogenase small subunit: CFNIH1_02255, CFNIH1_11600.
Trinitrotoluene <=> 4-Hydroxylamino-2,6-dinitrotoluene. Trinitrotoluene + 2 NADH + 2 H+ <=> 4-Hydroxylamino-2,6-dinitrotoluene + 2 NAD+ + H2O (R08017, EC 1.-.-.-). Catalysed by nitroreductase: CFNIH1_14395; nitroreductase / dihydropteridine reductase: CFNIH1_12970; N-ethylmaleimide reductase: CFNIH1_17195, CFNIH1_25845.
Trinitrotoluene <=> 2-Hydroxylamino-4,6-dinitrotoluene. Trinitrotoluene + 2 NADH + 2 H+ <=> 2-Hydroxylamino-4,6-dinitrotoluene + 2 NAD+ + H2O (R08042, EC 1.-.-.-). Catalysed by nitroreductase: CFNIH1_14395; nitroreductase / dihydropteridine reductase: CFNIH1_12970; N-ethylmaleimide reductase: CFNIH1_17195, CFNIH1_25845.
Nerol <=> cis-Citral. Nerol + NADP+ <=> cis-Citral + NADPH + H+ (R08083, EC 1.1.1.183). Catalysed by alcohol/geraniol dehydrogenase (NADP+): CFNIH1_09120.
5-Fluoromuconolactone <=> 2-Maleylacetate. 5-Fluoromuconolactone + H2O <=> 2-Maleylacetate + Hydrofluoric acid (R08120, EC 3.1.1.45). Catalysed by carboxymethylenebutenolidase: CFNIH1_03715.
4-Fluoromuconolactone <=> 2-Maleylacetate. 4-Fluoromuconolactone + H2O <=> 2-Maleylacetate + Hydrofluoric acid (R08121, EC 3.1.1.45). Catalysed by carboxymethylenebutenolidase: CFNIH1_03715.
2,3,5-Trichlorodienelactone <=> 2,3,5-Trichloromaleylacetate. 2,3,5-Trichlorodienelactone + H2O <=> 2,3,5-Trichloromaleylacetate (R09136, EC 3.1.1.45). Catalysed by carboxymethylenebutenolidase: CFNIH1_03715.
3-Chloro-2-methyldienelactone <=> 3-Chloro-2-methylmaleylacetate. 3-Chloro-2-methyldienelactone + H2O <=> 3-Chloro-2-methylmaleylacetate (R09220, EC 3.1.1.45). Catalysed by carboxymethylenebutenolidase: CFNIH1_03715.
2-Chloro-5-methyl-cis-dienelactone <=> 2-Chloro-5-methylmaleylacetate. 2-Chloro-5-methyl-cis-dienelactone + H2O <=> 2-Chloro-5-methylmaleylacetate (R09222, EC 3.1.1.45). Catalysed by carboxymethylenebutenolidase: CFNIH1_03715.
Gallate <=> 1,2,3-Trihydroxybenzene. Gallate <=> 1,2,3-Trihydroxybenzene + CO2 (R03247, EC 4.1.1.59). Catalysed by gallate decarboxylase subunit C: CFNIH1_01410.
Ethanol <=> Acetaldehyde. Ethanol + Ubiquinone <=> Acetaldehyde + Ubiquinol (R09479, EC 1.1.5.5). Catalysed by alcohol dehydrogenase (quinone), cytochrome c subunit: CFNIH1_17020.
Methanesulfonic acid <=> Sulfite. Methanesulfonic acid + Reduced FMN + Oxygen <=> FMN + Sulfite + H2O + Formaldehyde (R10206, EC 1.14.14.34, 1.14.14.5). Catalysed by FMN reductase: CFNIH1_14755; alkanesulfonate monooxygenase: CFNIH1_14745.
2-Amino-2-deoxy-D-gluconate <=> D-Glucosaminate-6-phosphate. 2-Amino-2-deoxy-D-gluconate + Protein N(pi)-phospho-L-histidine <=> D-Glucosaminate-6-phosphate + Protein histidine (R10407, EC 2.7.1.203). Catalysed by D-glucosaminate PTS system EIIA component: CFNIH1_06360; D-glucosaminate PTS system EIIB component: CFNIH1_06355; D-glucosaminate PTS system EIIC component: CFNIH1_06350; D-glucosaminate PTS system EIID component: CFNIH1_06345.
D-Glucosaminate-6-phosphate <=> 2-Dehydro-3-deoxy-6-phospho-D-gluconate. D-Glucosaminate-6-phosphate <=> 2-Dehydro-3-deoxy-6-phospho-D-gluconate + Ammonia (R10408, EC 4.3.1.29). Catalysed by D-glucosaminate-6-phosphate ammonia-lyase: CFNIH1_06340.
3,24-Dioxocholest-4-en-26-oyl-CoA <=> 3-Oxochol-4-en-24-oyl-CoA. 3,24-Dioxocholest-4-en-26-oyl-CoA + CoA <=> 3-Oxochol-4-en-24-oyl-CoA + Propanoyl-CoA (R13467, EC 2.3.1.16). Catalysed by acetyl-CoA acyltransferase: fadA, fadI.
3,22-Dioxochol-4-en-24-oyl-CoA <=> 3-Oxopregnene-20-carboxyl-CoA. 3,22-Dioxochol-4-en-24-oyl-CoA + CoA <=> 3-Oxopregnene-20-carboxyl-CoA + Acetyl-CoA (R13471, EC 2.3.1.16). Catalysed by acetyl-CoA acyltransferase: fadA, fadI.
3-[(3aS,4S,5R,7aS)-5-Hydroxy-7a-methyl-1-oxooctahydro-1H-inden-4-yl]-3-oxopropanoyl-CoA <=> (3aS,4S,5R,7aS)-5-Hydroxy-7a-methyl-1-oxooctahydro-1H-indene-4-carboxyl-CoA + Acetyl-CoA. 3-[(3aS,4S,5R,7aS)-5-Hydroxy-7a-methyl-1-oxooctahydro-1H-inden-4-yl]-3-oxopropanoyl-CoA + CoA <=> (3aS,4S,5R,7aS)-5-Hydroxy-7a-methyl-1-oxooctahydro-1H-indene-4-carboxyl-CoA + Acetyl-CoA (R13479, EC 2.3.1.16). Catalysed by acetyl-CoA acyltransferase: fadA, fadI.
9-Carboxy-6-methyl-3,7-dioxononanoyl-CoA <=> 7-Carboxy-4-methyl-5-oxoheptanoyl-CoA. 9-Carboxy-6-methyl-3,7-dioxononanoyl-CoA + CoA <=> 7-Carboxy-4-methyl-5-oxoheptanoyl-CoA + Acetyl-CoA (R13483, EC 2.3.1.16). Catalysed by acetyl-CoA acyltransferase: fadA, fadI.

Other genes on the map:
CFNIH1_01195: 5-keto-4-deoxyuronate isomerase [K01815; EC 5.3.1.17]
CFNIH1_00980: hypothetical protein [K02431; EC 5.1.3.29]
CFNIH1_15150: cytochrome C [K03532]
CFNIH1_22170: trimethylamine N-oxide reductase cytochrome c-type subunit [K03532]
CFNIH1_22160: molecular chaperone TorD [K03533]
CFNIH1_24005: 2Fe-2S ferredoxin [K04755]
CFNIH1_01170: cupin [K26933; EC 4.2.99.25]

Name of this pathway: Microbial metabolism in diverse environments - Citrobacter freundii CFNIH1
KEGG pathway cfd01120

Modules complete in this genome:
Pentose phosphate pathway (Pentose phosphate cycle) (M00004)
Pentose phosphate pathway, oxidative phase, glucose-6P => ribulose-5P (M00006)
Pentose phosphate pathway, non-oxidative phase, fructose-6P => ribose-5P (M00007)
Entner-Doudoroff pathway, glucose-6P => glyceraldehyde-3P + pyruvate (M00008)
Assimilatory sulfate reduction, sulfate => H2S (M00176)
Trans-cinnamate degradation, trans-cinnamate => acetyl-CoA (M00545)
Ascorbate degradation, ascorbate => D-xylulose-5P (M00550)
Dissimilatory nitrate reduction, nitrate => ammonia (M00530)
Galacturonate degradation, bacteria, galacturonate => pyruvate + glyceraldehyde-3P (M00631)
Phosphate acetyltransferase-acetate kinase pathway, acetyl-CoA => acetate (M00579)
CAM (Crassulacean acid metabolism), dark (M00168)
Lysine degradation, bacteria, L-lysine => succinate (M00956)
Methylcitrate cycle (M00982)
